HepG2_ecModel_batch_MEM (SysBioChalmers/EnzymeConstrained_humanModels): Transport (part 24 of 70)
Organism: an organism or community that the file does not name
16366 reactions and 2060 genes.
The model file names no subsystems; reactions are grouped by the subsystem or pathway that their identifiers have in BiGG, VMH, KEGG or MetaCyc, so a group may be only a fragment of its pathway.

- 0.00957854 prot_P33121 [extracellular] + pmet_HMR_0275 [cytosol] → (6Z,9Z)-octadecadienoyl-CoA [cytosol] + AMP [cytosol] + PPi [cytosol]. (No4), no gene assigned.
- 0.000231481 prot_P33121 [extracellular] + pmet_HMR_0279 [cytosol] → ATP [cytosol] + CoA [cytosol] + nonadecylic acid [cytosol]. (No4), no gene assigned.
- 0.000231481 prot_P33121 [extracellular] + pmet_HMR_0283 [cytosol] → ATP [cytosol] + CoA [cytosol] + eicosanoate [cytosol]. (No4), no gene assigned.
- 0.00957854 prot_P33121 [extracellular] + pmet_HMR_0289 [cytosol] → (13Z)-eicosenoyl-CoA [cytosol] + AMP [cytosol] + PPi [cytosol]. (No4), no gene assigned.
- 0.000231481 prot_P33121 [extracellular] + pmet_HMR_0293 [cytosol] → ATP [cytosol] + cis-gondoic acid [cytosol] + CoA [cytosol]. (No4), no gene assigned.
- 0.00957854 prot_P33121 [extracellular] + pmet_HMR_0297 [cytosol] → 9-eicosenoyl-CoA [cytosol] + AMP [cytosol] + PPi [cytosol]. (No4), no gene assigned.
- 0.000231481 prot_P33121 [extracellular] + pmet_HMR_0301 [cytosol] → 8,11-eicosadienoic acid [cytosol] + ATP [cytosol] + CoA [cytosol]. (No4), no gene assigned.
- 0.000231481 prot_P33121 [extracellular] + pmet_HMR_0305 [cytosol] → ATP [cytosol] + CoA [cytosol] + mead acid [cytosol]. (No4), no gene assigned.
- 0.000231481 prot_P33121 [extracellular] + pmet_HMR_0309 [cytosol] → ATP [cytosol] + CoA [cytosol] + henicosanoic acid [cytosol]. (No4), no gene assigned.
- 0.000231481 prot_P33121 [extracellular] + pmet_HMR_0313 [cytosol] → ATP [cytosol] + behenic acid [cytosol] + CoA [cytosol]. (No4), no gene assigned.
- 0.000231481 prot_P33121 [extracellular] + pmet_HMR_0319 [cytosol] → ATP [cytosol] + cis-erucic acid [cytosol] + CoA [cytosol]. (No4), no gene assigned.
- 0.000231481 prot_P33121 [extracellular] + pmet_HMR_0323 [cytosol] → ATP [cytosol] + cis-cetoleic acid [cytosol] + CoA [cytosol]. (No4), no gene assigned.
- 0.000231481 prot_P33121 [extracellular] + pmet_HMR_0327 [cytosol] → ATP [cytosol] + CoA [cytosol] + tricosanoic acid [cytosol]. (No4), no gene assigned.
- 0.000231481 prot_P33121 [extracellular] + pmet_HMR_0331 [cytosol] → ATP [cytosol] + CoA [cytosol] + lignocerate [cytosol]. (No4), no gene assigned.
- 0.000231481 prot_P33121 [extracellular] + pmet_HMR_0337 [cytosol] → ATP [cytosol] + CoA [cytosol] + nervonic acid [cytosol]. (No4), no gene assigned.
- 0.000231481 prot_P33121 [extracellular] + pmet_HMR_0341 [cytosol] → ATP [cytosol] + cerotic acid [cytosol] + CoA [cytosol]. (No4), no gene assigned.
- 0.000231481 prot_P33121 [extracellular] + pmet_HMR_0345 [cytosol] → ATP [cytosol] + CoA [cytosol] + ximenic acid [cytosol]. (No4), no gene assigned.
- 0.000231481 prot_P33121 [extracellular] + pmet_HMR_0349 [cytosol] → ATP [cytosol] + CoA [cytosol] + linolenate [cytosol]. (No4), no gene assigned.
- 0.000231481 prot_P33121 [extracellular] + pmet_HMR_0353 [cytosol] → ATP [cytosol] + CoA [cytosol] + stearidonic acid [cytosol]. (No4), no gene assigned.
- 0.000231481 prot_P33121 [extracellular] + pmet_HMR_0357 [cytosol] → ATP [cytosol] + CoA [cytosol] + omega-3-arachidonic acid [cytosol]. (No4), no gene assigned.
- 0.000231481 prot_P33121 [extracellular] + pmet_HMR_0361 [cytosol] → ATP [cytosol] + CoA [cytosol] + EPA [cytosol]. (No4), no gene assigned.
- 0.000231481 prot_P33121 [extracellular] + pmet_HMR_0365 [cytosol] → ATP [cytosol] + CoA [cytosol] + DPA [cytosol]. (No4), no gene assigned.
- 0.00957854 prot_P33121 [extracellular] + pmet_HMR_0369 [cytosol] → (9Z,12Z,15Z,18Z,21Z)-tetracosapentaenoyl-CoA [cytosol] + AMP [cytosol] + PPi [cytosol]. (No4), no gene assigned.
- 0.00957854 prot_P33121 [extracellular] + pmet_HMR_0373 [cytosol] → (6Z,9Z,12Z,15Z,18Z,21Z)-tetracosahexaenoyl-CoA [cytosol] + AMP [cytosol] + PPi [cytosol]. (No4), no gene assigned.
- 0.000231481 prot_P33121 [extracellular] + pmet_HMR_0377 [cytosol] → ATP [cytosol] + CoA [cytosol] + DHA [cytosol]. (No4), no gene assigned.
- 0.00957854 prot_P33121 [extracellular] + pmet_HMR_0381 [cytosol] → (11Z,14Z,17Z)-eicosatrienoyl-CoA [cytosol] + AMP [cytosol] + PPi [cytosol]. (No4), no gene assigned.
- 0.00957854 prot_P33121 [extracellular] + pmet_HMR_0385 [cytosol] → 13,16,19-docosatrienoyl-CoA [cytosol] + AMP [cytosol] + PPi [cytosol]. (No4), no gene assigned.
- 0.00957854 prot_P33121 [extracellular] + pmet_HMR_0389 [cytosol] → 10,13,16,19-docosatetraenoyl-CoA [cytosol] + AMP [cytosol] + PPi [cytosol]. (No4), no gene assigned.
- 0.00957854 prot_P33121 [extracellular] + pmet_HMR_0393 [cytosol] → 12,15,18,21-tetracosatetraenoyl-CoA [cytosol] + AMP [cytosol] + PPi [cytosol]. (No4), no gene assigned.
- 0.000231481 prot_P33121 [extracellular] + pmet_HMR_0397 [cytosol] → ATP [cytosol] + CoA [cytosol] + linoleate [cytosol]. (No4), no gene assigned.
- 0.000231481 prot_P33121 [extracellular] + pmet_HMR_0401 [cytosol] → ATP [cytosol] + CoA [cytosol] + gamma-linolenate [cytosol]. (No4), no gene assigned.
- 82.9364 prot_pool [peroxisome] → prot_P33897 [extracellular]. draw_prot_P33897, encoded by ABCD1.
- pmet_HMR_1659 [cytosol] + 1.07666e-06 prot_P33897 [extracellular] → ADP [cytosol] + choloyl-CoA [peroxisome] + Pi [cytosol]. (No2), no gene assigned.
- 1.07666e-06 prot_P33897 [extracellular] + pmet_HMR_3008 [cytosol] → ADP [cytosol] + Pi [cytosol] + propanoyl-CoA [peroxisome]. (No2), no gene assigned.
- 1.07666e-06 prot_P33897 [extracellular] + pmet_HMR_3011 [cytosol] → ADP [cytosol] + palmitoyl-CoA [peroxisome] + Pi [cytosol]. (No2), no gene assigned.
- 1.07666e-06 prot_P33897 [extracellular] + pmet_HMR_3013 [cytosol] → ADP [cytosol] + linoleoyl-CoA [peroxisome] + Pi [cytosol]. (No2), no gene assigned.
- 1.07666e-06 prot_P33897 [extracellular] + pmet_HMR_3014 [cytosol] → ADP [cytosol] + arachidonyl-CoA [peroxisome] + Pi [cytosol]. (No2), no gene assigned.
- 1.07666e-06 prot_P33897 [extracellular] + pmet_HMR_3017 [cytosol] → (13Z)-eicosenoyl-CoA [peroxisome] + ADP [cytosol] + Pi [cytosol]. (No2), no gene assigned.
- 72.9678 prot_pool [peroxisome] → prot_P33908 [extracellular]. draw_prot_P33908, encoded by MAN1A1.
- pmet_HMR_7289 [endoplasmic reticulum] + 7.50751e-05 prot_P33908 [extracellular] → glucosyl-(alpha-D-mannosyl)7-beta-D-mannosyl-diacetylchitobiosyl-L-asparagine, isoform B (protein) [endoplasmic reticulum] + mannose [endoplasmic reticulum]. (No1), no gene assigned.
- 7.50751e-05 prot_P33908 [extracellular] + pmet_HMR_7291 [endoplasmic reticulum] → glucosyl-(alpha-D-mannosyl)6-beta-D-mannosyl-diacetylchitobiosyl-L-asparagine (protein) [endoplasmic reticulum] + mannose [endoplasmic reticulum]. (No1), no gene assigned.
- 7.50751e-05 prot_P33908 [extracellular] + pmet_HMR_7293 [endoplasmic reticulum] → (alpha-D-mannosyl)7-beta-D-mannosyl-diacetylchitobiosyl-L-asparagine, isoform B (protein) [endoplasmic reticulum] + mannose [endoplasmic reticulum]. (No1), no gene assigned.
- 7.50751e-05 prot_P33908 [extracellular] + pmet_HMR_7308 [Golgi apparatus] → (alpha-D-mannosyl)7-beta-D-mannosyl-diacetylchitobiosyl-L-asparagine, isoform A (protein) [Golgi apparatus] + mannose [Golgi apparatus]. (No1), no gene assigned.
- 7.50751e-05 prot_P33908 [extracellular] + pmet_HMR_7309 [Golgi apparatus] → (alpha-D-mannosyl)7-beta-D-mannosyl-diacetylchitobiosyl-L-asparagine, isoform C (protein) [Golgi apparatus] + mannose [Golgi apparatus]. (No1), no gene assigned.
- 7.50751e-05 prot_P33908 [extracellular] + pmet_HMR_7310 [Golgi apparatus] → (alpha-D-mannosyl)6-beta-D-mannosyl-diacetylchitobiosyl-L-asparagine (protein) (A) [Golgi apparatus] + mannose [Golgi apparatus]. (No1), no gene assigned.
- 7.50751e-05 prot_P33908 [extracellular] + pmet_HMR_7311 [Golgi apparatus] → (alpha-D-mannosyl)6-beta-D-mannosyl-diacetylchitobiosyl-L-asparagine (protein) (B1) [Golgi apparatus] + mannose [Golgi apparatus]. (No1), no gene assigned.
- 7.50751e-05 prot_P33908 [extracellular] + pmet_HMR_7312 [Golgi apparatus] → (alpha-D-mannosyl)6-beta-D-mannosyl-diacetylchitobiosyl-L-asparagine (protein) (B2) [Golgi apparatus] + mannose [Golgi apparatus]. (No1), no gene assigned.
- 7.50751e-05 prot_P33908 [extracellular] + pmet_HMR_7313 [Golgi apparatus] → (alpha-D-mannosyl)6-beta-D-mannosyl-diacetylchitobiosyl-L-asparagine (protein) (C) [Golgi apparatus] + mannose [Golgi apparatus]. (No1), no gene assigned.
- 7.50751e-05 prot_P33908 [extracellular] + pmet_HMR_7314 [Golgi apparatus] → (alpha-D-mannosyl)6-beta-D-mannosyl-diacetylchitobiosyl-L-asparagine (protein) (C) [Golgi apparatus] + mannose [Golgi apparatus]. (No1), no gene assigned.
- 7.50751e-05 prot_P33908 [extracellular] + pmet_HMR_7315 [Golgi apparatus] → (alpha-D-mannosyl)5-beta-D-mannosyl-diacetylchitobiosyl-L-asparagine (protein) (C) [Golgi apparatus] + mannose [Golgi apparatus]. (No1), no gene assigned.
- 7.50751e-05 prot_P33908 [extracellular] + pmet_HMR_7316 [Golgi apparatus] → (alpha-D-mannosyl)5-beta-D-mannosyl-diacetylchitobiosyl-L-asparagine (protein) (B1) [Golgi apparatus] + mannose [Golgi apparatus]. (No1), no gene assigned.
- 7.50751e-05 prot_P33908 [extracellular] + pmet_HMR_7317 [Golgi apparatus] → (alpha-D-mannosyl)5-beta-D-mannosyl-diacetylchitobiosyl-L-asparagine (protein) (B1) [Golgi apparatus] + mannose [Golgi apparatus]. (No1), no gene assigned.
- 7.50751e-05 prot_P33908 [extracellular] + pmet_HMR_7318 [Golgi apparatus] → (alpha-D-mannosyl)5-beta-D-mannosyl-diacetylchitobiosyl-L-asparagine (protein) (B2) [Golgi apparatus] + mannose [Golgi apparatus]. (No1), no gene assigned.
- 7.50751e-05 prot_P33908 [extracellular] + pmet_HMR_7319 [Golgi apparatus] → (alpha-D-mannosyl)5-beta-D-mannosyl-diacetylchitobiosyl-L-asparagine (protein) (C) [Golgi apparatus] + mannose [Golgi apparatus]. (No1), no gene assigned.
- 7.50751e-05 prot_P33908 [extracellular] + pmet_HMR_7320 [Golgi apparatus] → (alpha-D-mannosyl)4-beta-D-mannosyl-diacetylchitobiosyl-L-asparagine (protein) [Golgi apparatus] + mannose [Golgi apparatus]. (No1), no gene assigned.
- 7.50751e-05 prot_P33908 [extracellular] + pmet_HMR_7321 [Golgi apparatus] → (alpha-D-mannosyl)4-beta-D-mannosyl-diacetylchitobiosyl-L-asparagine (protein) [Golgi apparatus] + mannose [Golgi apparatus]. (No1), no gene assigned.
- 7.50751e-05 prot_P33908 [extracellular] + pmet_HMR_7322 [Golgi apparatus] → (alpha-D-mannosyl)4-beta-D-mannosyl-diacetylchitobiosyl-L-asparagine (protein) [Golgi apparatus] + mannose [Golgi apparatus]. (No1), no gene assigned.
- 97.0714 prot_pool [peroxisome] → prot_P33981 [extracellular]. draw_prot_P33981, encoded by TTK.
- pmet_HMR_7617 [cytosol] + 5.29101e-05 prot_P33981 [extracellular] → tyrosine-phosphate [cytosol] + ADP [cytosol]. (No24), no gene assigned.
- 5.29101e-05 prot_P33981 [extracellular] + pmet_HMR_9577 [cytosol] → ADP [cytosol] + phosphoprotein [cytosol]. (No93), no gene assigned.
- 96.5573 prot_pool [peroxisome] → prot_P33991 [extracellular]. draw_prot_P33991, encoded by MCM4.
- 82.285 prot_pool [peroxisome] → prot_P33992 [extracellular]. draw_prot_P33992, encoded by MCM5.
- 81.3074 prot_pool [peroxisome] → prot_P33993 [extracellular]. draw_prot_P33993, encoded by MCM2.
- 58.0256 prot_pool [peroxisome] → prot_P34059 [extracellular]. draw_prot_P34059, encoded by GALNS.
- pmet_HMR_7577 [lysosome] + 5.18242e-05 prot_P34059 [extracellular] → 2 galactose [lysosome] + n2m2mn [lysosome]. (No2), no gene assigned.
- 5.18242e-05 prot_P34059 [extracellular] + pmet_HMR_7526 [lysosome] → chondroitin sulfate C (GalNAc6S-GlcA), degradation product 1 [lysosome] + sulfate [lysosome]. (No2), no gene assigned.
- 5.18242e-05 prot_P34059 [extracellular] + pmet_HMR_7530 [lysosome] → chondroitin sulfate C (GalNAc6S-GlcA), degradation product 4 [lysosome] + sulfate [lysosome]. (No2), no gene assigned.
- 5.18242e-05 prot_P34059 [extracellular] + pmet_HMR_7542 [lysosome] → chondroitin sulfate D (GlcNAc6S-GlcA2S), degradation product 1 [lysosome] + sulfate [lysosome]. (No2), no gene assigned.
- 5.18242e-05 prot_P34059 [extracellular] + pmet_HMR_7547 [lysosome] → chondroitin sulfate D (GlcNAc6S-GlcA2S), degradation product 5 [lysosome] + sulfate [lysosome]. (No2), no gene assigned.
- 5.18242e-05 prot_P34059 [extracellular] + pmet_HMR_7560 [lysosome] → chondroitin sulfate E (GalNAc4,6diS-GlcA), degradation product 2 [lysosome] + sulfate [lysosome]. (No2), no gene assigned.
- 5.18242e-05 prot_P34059 [extracellular] + pmet_HMR_7565 [lysosome] → chondroitin sulfate E (GalNAc4,6diS-GlcA), degradation product 6 [lysosome] + sulfate [lysosome]. (No4), no gene assigned.
- 5.18242e-05 prot_P34059 [extracellular] + pmet_HMR_7378 [lysosome] → keratan sulfate I, degradation product 4 [lysosome] + N-acetylneuraminate [lysosome]. (No2), no gene assigned.
- 5.18242e-05 prot_P34059 [extracellular] + pmet_HMR_7379 [lysosome] → keratan sulfate I, degradation product 5 [lysosome] + sulfate [lysosome]. (No2), no gene assigned.
- 5.18242e-05 prot_P34059 [extracellular] + pmet_HMR_7380 [lysosome] → 2 galactose [lysosome] + keratan sulfate I, degradation product 6 [lysosome]. (No2), no gene assigned.
- 5.18242e-05 prot_P34059 [extracellular] + pmet_HMR_7384 [lysosome] → galactose [lysosome] + keratan sulfate I, degradation product 9 [lysosome]. (No2), no gene assigned.
- 5.18242e-05 prot_P34059 [extracellular] + pmet_HMR_7388 [lysosome] → galactose [lysosome] + keratan sulfate I, degradation product 12 [lysosome]. (No2), no gene assigned.
- 5.18242e-05 prot_P34059 [extracellular] + pmet_HMR_7392 [lysosome] → galactose [lysosome] + keratan sulfate I, degradation product 15 [lysosome]. (No2), no gene assigned.
- 5.18242e-05 prot_P34059 [extracellular] + pmet_HMR_7396 [lysosome] → galactose [lysosome] + keratan sulfate I, degradation product 18 [lysosome]. (No2), no gene assigned.
- 5.18242e-05 prot_P34059 [extracellular] + pmet_HMR_7400 [lysosome] → galactose [lysosome] + keratan sulfate I, degradation product 21 [lysosome]. (No2), no gene assigned.
- 5.18242e-05 prot_P34059 [extracellular] + pmet_HMR_7404 [lysosome] → galactose [lysosome] + keratan sulfate I, degradation product 24 [lysosome]. (No2), no gene assigned.
- 5.18242e-05 prot_P34059 [extracellular] + pmet_HMR_7408 [lysosome] → galactose [lysosome] + keratan sulfate I, degradation product 27 [lysosome]. (No2), no gene assigned.
- 5.18242e-05 prot_P34059 [extracellular] + pmet_HMR_7412 [lysosome] → galactose [lysosome] + keratan sulfate I, degradation product 30 [lysosome]. (No2), no gene assigned.
- 5.18242e-05 prot_P34059 [extracellular] + pmet_HMR_7416 [lysosome] → galactose [lysosome] + keratan sulfate I, degradation product 33 [lysosome]. (No2), no gene assigned.
- 5.18242e-05 prot_P34059 [extracellular] + pmet_HMR_7420 [lysosome] → galactose [lysosome] + keratan sulfate I, degradation product 36 [lysosome]. (No2), no gene assigned.
- 5.18242e-05 prot_P34059 [extracellular] + pmet_HMR_7424 [lysosome] → galactose [lysosome] + keratan sulfate I, degradation product 39 [lysosome]. (No2), no gene assigned.
- 5.18242e-05 prot_P34059 [extracellular] + pmet_HMR_7426 [lysosome] → galactose [lysosome] + keratan sulfate I, degradation product 41 [lysosome]. (No2), no gene assigned.
- 5.18242e-05 prot_P34059 [extracellular] + pmet_HMR_7455 [lysosome] → keratan sulfate II (core 2-linked), degradation product 1 [lysosome] + N-acetylneuraminate [lysosome]. (No2), no gene assigned.
- 5.18242e-05 prot_P34059 [extracellular] + pmet_HMR_7456 [lysosome] → keratan sulfate II (core 2-linked), degradation product 2 [lysosome] + sulfate [lysosome]. (No2), no gene assigned.
- 5.18242e-05 prot_P34059 [extracellular] + pmet_HMR_7457 [lysosome] → 2 galactose [lysosome] + keratan sulfate II (core 2-linked), degradation product 3 [lysosome]. (No2), no gene assigned.
- 5.18242e-05 prot_P34059 [extracellular] + pmet_HMR_7461 [lysosome] → galactose [lysosome] + keratan sulfate II (core 2-linked), degradation product 6 [lysosome]. (No2), no gene assigned.
- 5.18242e-05 prot_P34059 [extracellular] + pmet_HMR_7465 [lysosome] → galactose [lysosome] + keratan sulfate II (core 2-linked), degradation product 9 [lysosome]. (No2), no gene assigned.
- 5.18242e-05 prot_P34059 [extracellular] + pmet_HMR_7467 [lysosome] → core 6 [lysosome] + galactose [lysosome]. (No2), no gene assigned.
- 5.18242e-05 prot_P34059 [extracellular] + pmet_HMR_7484 [lysosome] → keratan sulfate II (core 4-linked), degradation product 1 [lysosome] + N-acetylneuraminate [lysosome]. (No2), no gene assigned.
- 5.18242e-05 prot_P34059 [extracellular] + pmet_HMR_7485 [lysosome] → keratan sulfate II (core 4-linked), degradation product 2 [lysosome] + sulfate [lysosome]. (No2), no gene assigned.
- 5.18242e-05 prot_P34059 [extracellular] + pmet_HMR_7486 [lysosome] → 2 galactose [lysosome] + keratan sulfate II (core 4-linked), degradation product 3 [lysosome]. (No2), no gene assigned.
- 53.0821 prot_pool [peroxisome] → prot_P34896 [extracellular]. draw_prot_P34896, encoded by SHMT1.
- 55.9926 prot_pool [peroxisome] → prot_P34897 [extracellular]. draw_prot_P34897, encoded by SHMT2.
- 62.6153 prot_pool [peroxisome] → prot_P34913 [extracellular]. draw_prot_P34913, encoded by EPHX2.
- pmet_HMR_2459 [cytosol] + 5.55556e-05 prot_P34913 [extracellular] → 9,10-hydroxyoctadec-12(Z)-enoate [cytosol]. (No1), no gene assigned.
- 5.55556e-05 prot_P34913 [extracellular] + pmet_HMR_2460 [endoplasmic reticulum] → 9,10-hydroxyoctadec-12(Z)-enoate [endoplasmic reticulum]. (No1), no gene assigned.
- 5.55556e-05 prot_P34913 [extracellular] + pmet_HMR_2465 [cytosol] → 12,13-hydroxyoctadec-9(z)-enoate [cytosol]. (No1), no gene assigned.
- 5.55556e-05 prot_P34913 [extracellular] + pmet_HMR_2466 [endoplasmic reticulum] → 12,13-hydroxyoctadec-9(z)-enoate [endoplasmic reticulum]. (No1), no gene assigned.
- 5.55556e-05 prot_P34913 [extracellular] + pmet_HMR_2562 [cytosol] → 15-epi-lipoxin B5 [cytosol]. (No1), no gene assigned.
- 5.55556e-05 prot_P34913 [extracellular] + pmet_HMR_2563 [cytosol] → 15-epi-lipoxin A5 [cytosol] + H+ [cytosol]. (No1), no gene assigned.
- 5.55556e-05 prot_P34913 [extracellular] + pmet_HMR_2573 [endoplasmic reticulum] → 15-epi-lipoxin A5 [endoplasmic reticulum] + H+ [endoplasmic reticulum]. (No1), no gene assigned.
- 5.55556e-05 prot_P34913 [extracellular] + pmet_HMR_2574 [endoplasmic reticulum] → 15-epi-lipoxin B5 [endoplasmic reticulum]. (No1), no gene assigned.
- 5.55556e-05 prot_P34913 [extracellular] + pmet_HMR_2579 [peroxisome] → 15-epi-lipoxin A5 [peroxisome] + H+ [peroxisome]. (No1), no gene assigned.
- 5.55556e-05 prot_P34913 [extracellular] + pmet_HMR_2580 [peroxisome] → 15-epi-lipoxin B5 [peroxisome]. (No1), no gene assigned.
- 5.55556e-05 prot_P34913 [extracellular] + pmet_HMR_0945 [cytosol] → 5,6-DHET [cytosol]. (No1), no gene assigned.
- 5.55556e-05 prot_P34913 [extracellular] + pmet_HMR_0949 [cytosol] → 8,9-DHET [cytosol]. (No1), no gene assigned.
- 5.55556e-05 prot_P34913 [extracellular] + pmet_HMR_0953 [cytosol] → 11,12-DHET [cytosol]. (No1), no gene assigned.
- 5.55556e-05 prot_P34913 [extracellular] + pmet_HMR_0957 [cytosol] → 14,15-DHET [cytosol]. (No1), no gene assigned.
- 5.55556e-05 prot_P34913 [extracellular] + pmet_HMR_1002 [cytosol] → 15-epi-lipoxin A4 [cytosol]. (No1), no gene assigned.
- 5.55556e-05 prot_P34913 [extracellular] + pmet_HMR_1003 [peroxisome] → 15-epi-lipoxin A4 [peroxisome]. (No1), no gene assigned.
- 5.55556e-05 prot_P34913 [extracellular] + pmet_HMR_1004 [endoplasmic reticulum] → 15-epi-lipoxin A4 [endoplasmic reticulum]. (No1), no gene assigned.
- 5.55556e-05 prot_P34913 [extracellular] + pmet_HMR_1006 [cytosol] → 15-epi-lipoxin B4 [cytosol]. (No1), no gene assigned.
- 5.55556e-05 prot_P34913 [extracellular] + pmet_HMR_1007 [peroxisome] → 15-epi-lipoxin B4 [peroxisome]. (No1), no gene assigned.
- 5.55556e-05 prot_P34913 [extracellular] + pmet_HMR_1008 [endoplasmic reticulum] → 15-epi-lipoxin B4 [endoplasmic reticulum]. (No1), no gene assigned.
- 5.55556e-05 prot_P34913 [extracellular] + pmet_HMR_1020 [cytosol] → lipoxin B4 [cytosol]. (No1), no gene assigned.
- 5.55556e-05 prot_P34913 [extracellular] + pmet_HMR_1021 [nucleus] → lipoxin B4 [nucleus]. (No1), no gene assigned.
- 5.55556e-05 prot_P34913 [extracellular] + pmet_HMR_1022 [endoplasmic reticulum] → lipoxin B4 [endoplasmic reticulum]. (No1), no gene assigned.
- 5.55556e-05 prot_P34913 [extracellular] + pmet_HMR_1023 [peroxisome] → lipoxin B4 [peroxisome]. (No1), no gene assigned.
- 5.55556e-05 prot_P34913 [extracellular] + pmet_HMR_1025 [cytosol] → lipoxin A4 [cytosol]. (No1), no gene assigned.
- 5.55556e-05 prot_P34913 [extracellular] + pmet_HMR_1026 [nucleus] → lipoxin A4 [nucleus]. (No1), no gene assigned.
- 5.55556e-05 prot_P34913 [extracellular] + pmet_HMR_1027 [endoplasmic reticulum] → lipoxin A4 [endoplasmic reticulum]. (No1), no gene assigned.
- 5.55556e-05 prot_P34913 [extracellular] + pmet_HMR_1028 [peroxisome] → lipoxin A4 [peroxisome]. (No1), no gene assigned.
- 5.55556e-05 prot_P34913 [extracellular] + pmet_HMR_1055 [cytosol] → trioxilin A3 [cytosol]. (No1), no gene assigned.
- 5.55556e-05 prot_P34913 [extracellular] + pmet_HMR_1057 [endoplasmic reticulum] → trioxilin A3 [endoplasmic reticulum]. (No1), no gene assigned.
- 5.55556e-05 prot_P34913 [extracellular] + pmet_HMR_1058 [peroxisome] → trioxilin A3 [peroxisome]. (No1), no gene assigned.
- 5.55556e-05 prot_P34913 [extracellular] + pmet_HMR_2459_REV [cytosol] → 9(10)-EpOME [cytosol] + H2O [cytosol]. (reversible) (No1), no gene assigned.
- 5.55556e-05 prot_P34913 [extracellular] + pmet_HMR_2460_REV [endoplasmic reticulum] → 9(10)-EpOME [endoplasmic reticulum] + H2O [endoplasmic reticulum]. (reversible) (No1), no gene assigned.
- 5.55556e-05 prot_P34913 [extracellular] + pmet_HMR_2465_REV [cytosol] → 12(13)-EpOME [cytosol] + H2O [cytosol]. (reversible) (No1), no gene assigned.
- 5.55556e-05 prot_P34913 [extracellular] + pmet_HMR_2466_REV [endoplasmic reticulum] → 12(13)-EpOME [endoplasmic reticulum] + H2O [endoplasmic reticulum]. (reversible) (No1), no gene assigned.
- 5.55556e-05 prot_P34913 [extracellular] + pmet_HMR_1002_REV [cytosol] → (5S,6S)-epoxy-(15R)-hydroxy-ETE [cytosol] + H2O [cytosol]. (reversible) (No1), no gene assigned.
- 5.55556e-05 prot_P34913 [extracellular] + pmet_HMR_1003_REV [peroxisome] → (5S,6S)-epoxy-(15R)-hydroxy-ETE [peroxisome] + H2O [peroxisome]. (reversible) (No1), no gene assigned.
- 5.55556e-05 prot_P34913 [extracellular] + pmet_HMR_1004_REV [endoplasmic reticulum] → (5S,6S)-epoxy-(15R)-hydroxy-ETE [endoplasmic reticulum] + H2O [endoplasmic reticulum]. (reversible) (No1), no gene assigned.
- 5.55556e-05 prot_P34913 [extracellular] + pmet_HMR_1006_REV [cytosol] → (5S,6S)-epoxy-(15R)-hydroxy-ETE [cytosol] + H2O [cytosol]. (reversible) (No1), no gene assigned.
- 5.55556e-05 prot_P34913 [extracellular] + pmet_HMR_1007_REV [peroxisome] → (5S,6S)-epoxy-(15R)-hydroxy-ETE [peroxisome] + H2O [peroxisome]. (reversible) (No1), no gene assigned.
- 5.55556e-05 prot_P34913 [extracellular] + pmet_HMR_1008_REV [endoplasmic reticulum] → (5S,6S)-epoxy-(15R)-hydroxy-ETE [endoplasmic reticulum] + H2O [endoplasmic reticulum]. (reversible) (No1), no gene assigned.
- 5.55556e-05 prot_P34913 [extracellular] + pmet_HMR_1020_REV [cytosol] → 5,6-epoxytetraene [cytosol] + H2O [cytosol]. (reversible) (No1), no gene assigned.
- 5.55556e-05 prot_P34913 [extracellular] + pmet_HMR_1021_REV [nucleus] → 5,6-epoxytetraene [nucleus] + H2O [nucleus]. (reversible) (No1), no gene assigned.
- 5.55556e-05 prot_P34913 [extracellular] + pmet_HMR_1022_REV [endoplasmic reticulum] → 5,6-epoxytetraene [endoplasmic reticulum] + H2O [endoplasmic reticulum]. (reversible) (No1), no gene assigned.
- 5.55556e-05 prot_P34913 [extracellular] + pmet_HMR_1023_REV [peroxisome] → 5,6-epoxytetraene [peroxisome] + H2O [peroxisome]. (reversible) (No1), no gene assigned.
- 5.55556e-05 prot_P34913 [extracellular] + pmet_HMR_1025_REV [cytosol] → 5,6-epoxytetraene [cytosol] + H2O [cytosol]. (reversible) (No1), no gene assigned.
- 5.55556e-05 prot_P34913 [extracellular] + pmet_HMR_1026_REV [nucleus] → 5,6-epoxytetraene [nucleus] + H2O [nucleus]. (reversible) (No1), no gene assigned.
- 5.55556e-05 prot_P34913 [extracellular] + pmet_HMR_1027_REV [endoplasmic reticulum] → 5,6-epoxytetraene [endoplasmic reticulum] + H2O [endoplasmic reticulum]. (reversible) (No1), no gene assigned.
- 5.55556e-05 prot_P34913 [extracellular] + pmet_HMR_1028_REV [peroxisome] → 5,6-epoxytetraene [peroxisome] + H2O [peroxisome]. (reversible) (No1), no gene assigned.
- 5.55556e-05 prot_P34913 [extracellular] + pmet_HMR_1055_REV [cytosol] → H2O [cytosol] + hepoxilin A3 [cytosol]. (reversible) (No1), no gene assigned.
- 67.5067 prot_pool [peroxisome] → prot_P34925 [extracellular]. draw_prot_P34925, encoded by RYK.
- pmet_HMR_7617 [cytosol] + 5.05051e-06 prot_P34925 [extracellular] → tyrosine-phosphate [cytosol] + ADP [cytosol]. (No43), no gene assigned.
- 46.6555 prot_pool [peroxisome] → prot_P34949 [extracellular]. draw_prot_P34949, encoded by MPI.
- 34.7501 prot_pool [peroxisome] → prot_P35218 [extracellular]. draw_prot_P35218, encoded by CA5A.
- pmet_HMR_3956 [mitochondria] + 6.61376e-11 prot_P35218 [extracellular] → H+ [mitochondria] + HCO3- [mitochondria]. (No2), no gene assigned.
- 6.61376e-11 prot_P35218 [extracellular] + pmet_HMR_3955 [cytosol] → H+ [cytosol] + HCO3- [cytosol]. (No5), no gene assigned.
- 6.61376e-11 prot_P35218 [extracellular] + pmet_HMR_5406 [cytosol] → carbonate [cytosol]. (No5), no gene assigned.
- 6.61376e-11 prot_P35218 [extracellular] + pmet_HMR_8751 [mitochondria] → carbonate [mitochondria]. (No2), no gene assigned.
- 6.61376e-11 prot_P35218 [extracellular] + pmet_HMR_0190 [cytosol] → ADP [cytosol] + lauric acid [extracellular] + Pi [cytosol]. (No7), no gene assigned.
- 6.61376e-11 prot_P35218 [extracellular] + pmet_HMR_5406_REV [cytosol] → CO2 [cytosol] + H2O [cytosol]. (reversible) (No5), no gene assigned.
- 6.61376e-11 prot_P35218 [extracellular] + pmet_HMR_8751_REV [mitochondria] → CO2 [mitochondria] + H2O [mitochondria]. (reversible) (No2), no gene assigned.
- 58.2398 prot_pool [peroxisome] → prot_P35269 [extracellular]. draw_prot_P35269, encoded by GTF2F1.
- pmet_HMR_9577 [cytosol] + 2.13675e-06 prot_P35269 [extracellular] → ADP [cytosol] + phosphoprotein [cytosol]. (No120), no gene assigned.
- 28.0483 prot_pool [peroxisome] → prot_P35270 [extracellular]. draw_prot_P35270, encoded by SPR.
- 68.9954 prot_pool [peroxisome] → prot_P35354 [extracellular]. draw_prot_P35354, encoded by PTGS2.
- pmet_HMR_2557 [cytosol] + 5.26593e-08 prot_P35354 [extracellular] → 15(R)-HpEPE [cytosol]. (No1), no gene assigned.
- 5.26593e-08 prot_P35354 [extracellular] + pmet_HMR_2570 [endoplasmic reticulum] → 15(R)-HpEPE [endoplasmic reticulum]. (No1), no gene assigned.
- 5.26593e-08 prot_P35354 [extracellular] + pmet_HMR_2576 [peroxisome] → 15(R)-HpEPE [peroxisome]. (No1), no gene assigned.
- 72.6695 prot_pool [peroxisome] → prot_P35475 [extracellular]. draw_prot_P35475, encoded by IDUA.
- 60.586 prot_pool [peroxisome] → prot_P35520 [extracellular]. draw_prot_P35520, encoded by CBS.
- 174.762 prot_pool [peroxisome] → prot_P35573 [extracellular]. draw_prot_P35573, encoded by AGL.
- 125.089 prot_pool [peroxisome] → prot_P35590 [extracellular]. draw_prot_P35590, encoded by TIE1.
- pmet_HMR_7617 [cytosol] + 5.05051e-06 prot_P35590 [extracellular] → tyrosine-phosphate [cytosol] + ADP [cytosol]. (No8), no gene assigned.
- 64.7338 prot_pool [peroxisome] → prot_P35610 [extracellular]. draw_prot_P35610, encoded by ACAT1 ACAT1.
- pmet_HMR_3625 [endoplasmic reticulum] + 2.68998e-08 prot_P35610 [extracellular] → cholesterol-ester-laur [endoplasmic reticulum] + CoA [endoplasmic reticulum]. (No1), no gene assigned.
- 2.68998e-08 prot_P35610 [extracellular] + pmet_HMR_3626 [endoplasmic reticulum] → cholesterol-ester-tridec [endoplasmic reticulum] + CoA [endoplasmic reticulum]. (No1), no gene assigned.
- 2.68998e-08 prot_P35610 [extracellular] + pmet_HMR_3627 [endoplasmic reticulum] → cholesterol-ester-myrist [endoplasmic reticulum] + CoA [endoplasmic reticulum]. (No1), no gene assigned.
- 2.68998e-08 prot_P35610 [extracellular] + pmet_HMR_3628 [endoplasmic reticulum] → cholesterol-ester-9-tetrade [endoplasmic reticulum] + CoA [endoplasmic reticulum]. (No1), no gene assigned.
- 2.68998e-08 prot_P35610 [extracellular] + pmet_HMR_3629 [endoplasmic reticulum] → cholesterol-ester-7-tetrade [endoplasmic reticulum] + CoA [endoplasmic reticulum]. (No1), no gene assigned.
- 2.68998e-08 prot_P35610 [extracellular] + pmet_HMR_3630 [endoplasmic reticulum] → cholesterol-ester-5-tetra [endoplasmic reticulum] + CoA [endoplasmic reticulum]. (No1), no gene assigned.
- 2.68998e-08 prot_P35610 [extracellular] + pmet_HMR_3631 [endoplasmic reticulum] → cholesterol-ester-penta [endoplasmic reticulum] + CoA [endoplasmic reticulum]. (No1), no gene assigned.
- 2.68998e-08 prot_P35610 [extracellular] + pmet_HMR_3632 [endoplasmic reticulum] → cholesterol-ester-palm [endoplasmic reticulum] + CoA [endoplasmic reticulum]. (No1), no gene assigned.
- 2.68998e-08 prot_P35610 [extracellular] + pmet_HMR_3633 [endoplasmic reticulum] → cholesterol-ester-7-hexa [endoplasmic reticulum] + CoA [endoplasmic reticulum]. (No1), no gene assigned.
- 2.68998e-08 prot_P35610 [extracellular] + pmet_HMR_3634 [endoplasmic reticulum] → cholesterol-ester-palmn [endoplasmic reticulum] + CoA [endoplasmic reticulum]. (No1), no gene assigned.
- 2.68998e-08 prot_P35610 [extracellular] + pmet_HMR_3635 [endoplasmic reticulum] → cholesterol-ester-hepta [endoplasmic reticulum] + CoA [endoplasmic reticulum]. (No1), no gene assigned.
- 2.68998e-08 prot_P35610 [extracellular] + pmet_HMR_3636 [endoplasmic reticulum] → cholesterol-ester-10-hepta [endoplasmic reticulum] + CoA [endoplasmic reticulum]. (No1), no gene assigned.
- 2.68998e-08 prot_P35610 [extracellular] + pmet_HMR_3637 [endoplasmic reticulum] → cholesterol-ester-9-heptade [endoplasmic reticulum] + CoA [endoplasmic reticulum]. (No1), no gene assigned.
- 2.68998e-08 prot_P35610 [extracellular] + pmet_HMR_3638 [endoplasmic reticulum] → cholesterol-ester-stea [endoplasmic reticulum] + CoA [endoplasmic reticulum]. (No1), no gene assigned.
- 2.68998e-08 prot_P35610 [extracellular] + pmet_HMR_3639 [endoplasmic reticulum] → cholesterol-ester-13-octade [endoplasmic reticulum] + CoA [endoplasmic reticulum]. (No1), no gene assigned.
- 2.68998e-08 prot_P35610 [extracellular] + pmet_HMR_3640 [endoplasmic reticulum] → cholesterol-ester-cis-vac [endoplasmic reticulum] + CoA [endoplasmic reticulum]. (No1), no gene assigned.
- 2.68998e-08 prot_P35610 [extracellular] + pmet_HMR_3641 [endoplasmic reticulum] → cholesterol-ester-ol [endoplasmic reticulum] + CoA [endoplasmic reticulum]. (No1), no gene assigned.
- 2.68998e-08 prot_P35610 [extracellular] + pmet_HMR_3642 [endoplasmic reticulum] → cholesterol-ester-9-octa [endoplasmic reticulum] + CoA [endoplasmic reticulum]. (No1), no gene assigned.
- 2.68998e-08 prot_P35610 [extracellular] + pmet_HMR_3643 [endoplasmic reticulum] → cholesterol-ester-7-octade [endoplasmic reticulum] + CoA [endoplasmic reticulum]. (No1), no gene assigned.
- 2.68998e-08 prot_P35610 [extracellular] + pmet_HMR_3644 [endoplasmic reticulum] → cholesterol-ester-6,9-octa [endoplasmic reticulum] + CoA [endoplasmic reticulum]. (No1), no gene assigned.
- 2.68998e-08 prot_P35610 [extracellular] + pmet_HMR_3645 [endoplasmic reticulum] → cholesterol-ester-nanode [endoplasmic reticulum] + CoA [endoplasmic reticulum]. (No1), no gene assigned.
- 2.68998e-08 prot_P35610 [extracellular] + pmet_HMR_3646 [endoplasmic reticulum] → cholesterol-ester-eico [endoplasmic reticulum] + CoA [endoplasmic reticulum]. (No1), no gene assigned.
- 2.68998e-08 prot_P35610 [extracellular] + pmet_HMR_3647 [endoplasmic reticulum] → cholesterol-ester-13-eicose [endoplasmic reticulum] + CoA [endoplasmic reticulum]. (No1), no gene assigned.
- 2.68998e-08 prot_P35610 [extracellular] + pmet_HMR_3648 [endoplasmic reticulum] → cholesterol-ester-11-eico [endoplasmic reticulum] + CoA [endoplasmic reticulum]. (No1), no gene assigned.
- 2.68998e-08 prot_P35610 [extracellular] + pmet_HMR_3649 [endoplasmic reticulum] → cholesterol-ester-9-eicose [endoplasmic reticulum] + CoA [endoplasmic reticulum]. (No1), no gene assigned.
- 2.68998e-08 prot_P35610 [extracellular] + pmet_HMR_3650 [endoplasmic reticulum] → cholesterol-ester-8,11-eico [endoplasmic reticulum] + CoA [endoplasmic reticulum]. (No1), no gene assigned.
- 2.68998e-08 prot_P35610 [extracellular] + pmet_HMR_3651 [endoplasmic reticulum] → cholesterol-ester-5,8,11-eico [endoplasmic reticulum] + CoA [endoplasmic reticulum]. (No1), no gene assigned.
- 2.68998e-08 prot_P35610 [extracellular] + pmet_HMR_3652 [endoplasmic reticulum] → cholesterol-ester-heneico [endoplasmic reticulum] + CoA [endoplasmic reticulum]. (No1), no gene assigned.
- 2.68998e-08 prot_P35610 [extracellular] + pmet_HMR_3653 [endoplasmic reticulum] → cholesterol-ester-docosa [endoplasmic reticulum] + CoA [endoplasmic reticulum]. (No1), no gene assigned.
- 2.68998e-08 prot_P35610 [extracellular] + pmet_HMR_3654 [endoplasmic reticulum] → cholesterol-ester-13-docose [endoplasmic reticulum] + CoA [endoplasmic reticulum]. (No1), no gene assigned.
- 2.68998e-08 prot_P35610 [extracellular] + pmet_HMR_3655 [endoplasmic reticulum] → cholesterol-ester-11-docose [endoplasmic reticulum] + CoA [endoplasmic reticulum]. (No1), no gene assigned.
- 2.68998e-08 prot_P35610 [extracellular] + pmet_HMR_3656 [endoplasmic reticulum] → cholesterol-ester-trico [endoplasmic reticulum] + CoA [endoplasmic reticulum]. (No1), no gene assigned.
- 2.68998e-08 prot_P35610 [extracellular] + pmet_HMR_3657 [endoplasmic reticulum] → cholesterol-ester-tetraco [endoplasmic reticulum] + CoA [endoplasmic reticulum]. (No1), no gene assigned.
- 2.68998e-08 prot_P35610 [extracellular] + pmet_HMR_3658 [endoplasmic reticulum] → cholesterol-ester-15-tetra [endoplasmic reticulum] + CoA [endoplasmic reticulum]. (No1), no gene assigned.
- 2.68998e-08 prot_P35610 [extracellular] + pmet_HMR_3659 [endoplasmic reticulum] → cholesterol-ester-hexacosa [endoplasmic reticulum] + CoA [endoplasmic reticulum]. (No1), no gene assigned.
- 2.68998e-08 prot_P35610 [extracellular] + pmet_HMR_3660 [endoplasmic reticulum] → cholesterol-ester-hexecose [endoplasmic reticulum] + CoA [endoplasmic reticulum]. (No1), no gene assigned.
- 2.68998e-08 prot_P35610 [extracellular] + pmet_HMR_3661 [endoplasmic reticulum] → cholesterol-ester-linolen [endoplasmic reticulum] + CoA [endoplasmic reticulum]. (No1), no gene assigned.
- 2.68998e-08 prot_P35610 [extracellular] + pmet_HMR_3662 [endoplasmic reticulum] → cholesterol-ester-6,9,12,15-octa [endoplasmic reticulum] + CoA [endoplasmic reticulum]. (No1), no gene assigned.
- 2.68998e-08 prot_P35610 [extracellular] + pmet_HMR_3663 [endoplasmic reticulum] → cholesterol-ester-8,11,14,17-eico [endoplasmic reticulum] + CoA [endoplasmic reticulum]. (No1), no gene assigned.
- 2.68998e-08 prot_P35610 [extracellular] + pmet_HMR_3664 [endoplasmic reticulum] → cholesterol-ester-5,8,11,14,17-eico [endoplasmic reticulum] + CoA [endoplasmic reticulum]. (No1), no gene assigned.
- 2.68998e-08 prot_P35610 [extracellular] + pmet_HMR_3665 [endoplasmic reticulum] → cholesterol-ester-7,10,13,16,19-docosa [endoplasmic reticulum] + CoA [endoplasmic reticulum]. (No1), no gene assigned.
- 2.68998e-08 prot_P35610 [extracellular] + pmet_HMR_3666 [endoplasmic reticulum] → cholesterol-ester-9,12,15,18,21-tetra [endoplasmic reticulum] + CoA [endoplasmic reticulum]. (No1), no gene assigned.
- 2.68998e-08 prot_P35610 [extracellular] + pmet_HMR_3667 [endoplasmic reticulum] → cholesterol-ester-6,9,12,15,18,21-tetra [endoplasmic reticulum] + CoA [endoplasmic reticulum]. (No1), no gene assigned.
- 2.68998e-08 prot_P35610 [extracellular] + pmet_HMR_3668 [endoplasmic reticulum] → cholesterol-ester-4,7,10,13,16,19-doco [endoplasmic reticulum] + CoA [endoplasmic reticulum]. (No1), no gene assigned.
- 2.68998e-08 prot_P35610 [extracellular] + pmet_HMR_3669 [endoplasmic reticulum] → cholesterol-ester-11,14,17-eico [endoplasmic reticulum] + CoA [endoplasmic reticulum]. (No1), no gene assigned.
- 2.68998e-08 prot_P35610 [extracellular] + pmet_HMR_3670 [endoplasmic reticulum] → cholesterol-ester-13,16,19-doco [endoplasmic reticulum] + CoA [endoplasmic reticulum]. (No1), no gene assigned.
- 2.68998e-08 prot_P35610 [extracellular] + pmet_HMR_3671 [endoplasmic reticulum] → cholesterol-ester-10,13,16,19-docosa [endoplasmic reticulum] + CoA [endoplasmic reticulum]. (No1), no gene assigned.
- 2.68998e-08 prot_P35610 [extracellular] + pmet_HMR_3672 [endoplasmic reticulum] → cholesterol-ester-12,15,18,21-tetracosa [endoplasmic reticulum] + CoA [endoplasmic reticulum]. (No1), no gene assigned.
- 2.68998e-08 prot_P35610 [extracellular] + pmet_HMR_3673 [endoplasmic reticulum] → cholesterol-ester-lin [endoplasmic reticulum] + CoA [endoplasmic reticulum]. (No1), no gene assigned.
- 2.68998e-08 prot_P35610 [extracellular] + pmet_HMR_3674 [endoplasmic reticulum] → cholesterol-ester-gamma-lin [endoplasmic reticulum] + CoA [endoplasmic reticulum]. (No1), no gene assigned.
- 213.618 prot_pool [peroxisome] → prot_P35658 [extracellular]. draw_prot_P35658, encoded by NUP214.
- pmet_HMR_7796 [cytosol] + 7.01459e-10 prot_P35658 [extracellular] → UTP [nucleus]. (No14), no gene assigned.
- 7.01459e-10 prot_P35658 [extracellular] + pmet_HMR_7796_REV [nucleus] → UTP [cytosol]. (reversible) (No14), no gene assigned.
- 52.2486 prot_pool [peroxisome] → prot_P35790 [extracellular]. draw_prot_P35790, encoded by CHKA.
- pmet_HMR_0636 [cytosol] + 3.61549e-06 prot_P35790 [extracellular] → ADP [cytosol] + phosphocholine [cytosol]. (No2), no gene assigned.
- 5.10715e-06 prot_P35790 [extracellular] + pmet_HMR_0648 [cytosol] → ADP [cytosol] + ethanolamine-phosphate [cytosol]. (No2), no gene assigned.
- 42.4473 prot_pool [peroxisome] → prot_P35813 [extracellular]. draw_prot_P35813, encoded by PPM1A.
- pmet_HMR_9578 [cytosol] + 1.63399e-06 prot_P35813 [extracellular] → [protein] [cytosol] + Pi [cytosol]. (No11), no gene assigned.
- 34.3598 prot_pool [peroxisome] → prot_P35914 [extracellular]. draw_prot_P35914, encoded by HMGCL.